Organism: Rattus norvegicus
Category: Metabolic

Description
A triglyceride (TG, triacylglycerol, TAG, or triacylglyceride) is an ester derived from glycerol and three fatty acids. Triglycerides are the main constituents of body fat in humans and other animals, as well as vegetable fat. They are also present in the blood to enable the bidirectional transference of adipose fat and blood glucose from the liver, and are a major component of human skin oils (Wikipedia). De novo biosynthesis of triglycerides is also known as the phosphatidic acid pathway, and it is mainly associated with the liver and adipose tissue. All membrane-localized enzymes are coloured dark green in the image. First, dihydroxyacetone phosphate (or glycerone phosphate) from glycolysis is used by the cytosolic enzyme glycerol-3-phosphate dehydrogenase [NAD(+)] to synthesize sn-glycerol 3-phosphate. Second, the mitochondrial outer membrane enzyme glycerol-3-phosphate acyltransferase esterifies an acyl-group to the sn-1 position of sn-glycerol 3-phosphate to form 1-acyl-sn-glycerol 3-phosphate (lysophosphatidic acid or LPA). The next three steps are localized to the endoplasmic reticulum membrane. The enzyme 1-acyl-sn-glycerol-3-phosphate acyltransferase converts LPA into phosphatidic acid (1,2-diacyl-sn-glycerol 3-phosphate) by esterifying an acyl-group to the sn-2 position of the glycerol backbone. Next, magnesium-dependent phosphatidate phosphatase catalyzes the conversion of phosphatidic acid into diacylglycerol. Last, the enzyme diacylglycerol O-acyltransferase synthesizes triacylglycerol from diacylglycerol and a fatty acyl-CoA.

Proteins
Glycerol-3-phosphate dehydrogenase [NAD(+)] (Gpd1l, D3ZAP9); Glycerol-3-phosphate acyltransferase 2, mitochondrial (Gpat2, D3ZI76); 1-acylglycerol-3-phosphate O-acyltransferase 1; Lipin 2; Diacylglycerol O-acyltransferase 1 (Dgat1, Q9ERM3)

Metabolites
Anteisoheneicosanoyl-CoA; Coenzyme A; DG(a-21:0/i-12:0/0:0); Dihydroxyacetone phosphate; Glycerol 3-phosphate; Hydrogen Ion; Isodocosanoyl-CoA; Isododecanoyl-CoA; LPA(a-21:0/0:0); NAD; NADH; PA(a-21:0/i-12:0); Phosphate; TG(a-21:0/i-12:0/i-22:0); Water

Reactions and transport
1. NADH + Dihydroxyacetone phosphate + Hydrogen Ion => NAD + Glycerol 3-phosphate; enzyme: Glycerol-3-phosphate dehydrogenase [NAD(+)], cytoplasmic (Gpd1l)
2. Anteisoheneicosanoyl-CoA + Glycerol 3-phosphate => Coenzyme A + LPA(a-21:0/0:0); enzyme: Glycerol-3-phosphate acyltransferase 2, mitochondrial (Gpat2)
3. Transport: LPA(a-21:0/0:0) [Mitochondrial Outer Membrane] => LPA(a-21:0/0:0) [Endoplasmic Reticulum Membrane]
4. Isododecanoyl-CoA + LPA(a-21:0/0:0) => Coenzyme A + PA(a-21:0/i-12:0); enzyme: 1-acylglycerol-3-phosphate O-acyltransferase 1
5. Water + PA(a-21:0/i-12:0) => DG(a-21:0/i-12:0/0:0) + Phosphate; enzyme: Lipin 2
6. DG(a-21:0/i-12:0/0:0) + Isodocosanoyl-CoA => Coenzyme A + TG(a-21:0/i-12:0/i-22:0); enzyme: Diacylglycerol O-acyltransferase (Dgat1)

Linked pathways
Glycolysis via Dihydroxyacetone phosphate

Pathway: De Novo Triacylglycerol Biosynthesis TG(a-21:0/i-12:0/i-22:0) (SMP0106891, PW107932)